A KEGG organism pathway
Organism: Burkholderia sp. MS389 (Prokaryotes > Bacteria > Betaproteobacteria > Burkholderia)
Genes are placed on KEGG's reference pathway by orthology. The organism may not use every step.
Only part of this genome's gene assignments is listed here.

Reactions:
- Feruloyl-CoA => 4-Hydroxy-3-methoxyphenyl-beta-hydroxypropanoyl-CoA. Feruloyl-CoA + H2O <=> 4-Hydroxy-3-methoxyphenyl-beta-hydroxypropanoyl-CoA (R05772, EC 4.1.2.61). Catalysed by feruloyl-CoA hydratase/lyase: GJG85_25175.
- 4-Hydroxy-3-methoxyphenyl-beta-hydroxypropanoyl-CoA <=> 4-Hydroxy-3-methoxy-benzaldehyde + Acetyl-CoA (R05773, EC 4.1.2.61). Catalysed by feruloyl-CoA hydratase/lyase: GJG85_25175.

The pathway described above: Biosynthesis of various alkaloids - Burkholderia sp. MS389
KEGG pathway burm00996
Class: Metabolism > Biosynthesis of other secondary metabolites
